Terpenoid backbone biosynthesis in Mesorhizobium sp. LSHC432A00
Subsystem of 1287303.0 (lanl/friendlyNets), a genome-scale metabolic model of Mesorhizobium sp. LSHC432A00. It holds 11 reactions and 4 genes.
The model file names no subsystems; reactions are grouped by the subsystem or pathway that their identifiers have in BiGG, VMH, KEGG or MetaCyc, so a group may be only a fragment of its pathway.

reaction | equation | compartment | EC | gene rule | PMID
rxn03958_c0: 1-Deoxy-D-xylulose-5-phosphate isomeroreductase | NADPH + H+ + 1-deoxy-D-xylulose5-phosphate → NADP + 2-C-methyl-D-erythritol4-phosphate | cytosol | 1.1.1.267 | - | -
rxn03907_c0: CTP: 2-C-Methyl-D-erythritol 4-phosphate cytidylyltransferase | 2-C-methyl-D-erythritol4-phosphate + CTP → PPi + 4--cytidine5-diphospho-2-C-methyl-D-erythritol | cytosol | 2.7.7.60 | ESX33203.1 | -
rxn03908_c0: ATP:4-(Cytidine 5'-diphospho)-2-C-methyl-D-erythritol 2-phosphotransferase | 4--cytidine5-diphospho-2-C-methyl-D-erythritol + ATP → ADP + H+ + 2-phospho-4--cytidine5-diphospho-2-C-methyl-D-erythritol | cytosol | 2.7.1.148 | ESX36029.1 | -
rxn03910_c0: 2-Phospho-4-(cytidine 5'-diphospho)-2-C-methyl-D-erythritol CMP-lyase (cyclizing) | 2-phospho-4--cytidine5-diphospho-2-C-methyl-D-erythritol ⇌ 2-C-methyl-D-erythritol2-4-cyclodiphosphate + CMP | cytosol | 4.6.1.12 | ESX33203.1 | -
rxn14070_c0: (E)-4-hydroxy-3-methylbut-2-en-1-yl-diphosphate:oxidized ferredoxinoxidoreductase (hydrating) | 2 H+ + 2-C-methyl-D-erythritol2-4-cyclodiphosphate + 2 Reducedferredoxin → H2O + 1-Hydroxy-2-methyl-2-butenyl 4-diphosphate + 2 Oxidizedferredoxin | cytosol | 1.17.7.1 | - | -
rxn08352_c0: 1-hydroxy-2-methyl-2-(E)-butenyl 4-diphosphate reductase (dmpp) | 1-Hydroxy-2-methyl-2-butenyl 4-diphosphate + NADH + H+ → DMAPP + H2O + NAD | cytosol | 1.17.1.2 | ESX36088.1 | -
rxn01213_c0: Dimethylallyl-diphosphate:isopentenyl-diphosphate | Isopentenyldiphosphate + DMAPP → PPi + H+ + Geranyldiphosphate | cytosol | 2.5.1.1 | - | -
rxn01466_c0: Geranyl-diphosphate:isopentenyl-diphosphate geranyltrans-transferase | Geranyldiphosphate + Isopentenyldiphosphate → PPi + H+ + Farnesyldiphosphate | cytosol | 2.5.1.10 | ESX33660.1 | -
rxn16108_c0: (2E,6E)-farnesyl-diphosphate:isopentenyl-diphosphate farnesyltranstransferase (adding 4 isopentenyl units) | 4 Isopentenyldiphosphate + Farnesyldiphosphate → 4 PPi + 4 H+ + all-trans-Heptaprenyl diphosphate | cytosol | 2.5.1.30 | - | -
rxn04113_c0: isopentenyl-diphosphate:NAD(P)+ oxidoreductase | NADPH + H+ + 1-Hydroxy-2-methyl-2-butenyl 4-diphosphate → Isopentenyldiphosphate + H2O + NADP | cytosol | 1.17.1.2 | ESX36088.1 | -
rxn04308_c0: (2E,6E)-farnesyl-diphosphate:isopentenyl-diphosphate cistransferase (adding 8 isopentenyl units) | 7 Isopentenyldiphosphate + trans,trans,cis-Geranylgeranyl diphosphate → 7 PPi + 7 H+ + Bactoprenyl diphosphate | cytosol | 2.5.1.31 | - | -

Genes: ESX33203.1, ESX36029.1, ESX36088.1, ESX33660.1